Transport [c, ce] in Saccharomyces cerevisiae S288C
Subsystem of The Consensus Genome-Scale Metabolic Model of Yeast (hongzhonglu/digital_cell_course), a genome-scale metabolic model of Saccharomyces cerevisiae S288C. It holds 30 reactions and 5 genes.

1. (1->3)-beta-D-glucan transport
   (1->3)-beta-D-glucan [cell envelope] ⇌ (1->3)-beta-D-glucan [cytoplasm]

2. choline transport
   choline [cell envelope] ⇌ choline [cytoplasm]
   Genes: HNM1 [YGL077C] or PNS1 [YOR161C]
   MetaNetX MNXR96693

3. ATP transport, cytoplasm-cell envelope
   ATP [cytoplasm] ⇌ ATP [cell envelope]
   MetaNetX MNXR96140

4. ADP transport, cytoplasm-cell envelope
   ADP [cytoplasm] ⇌ ADP [cell envelope]
   MetaNetX MNXR95484

5. H+ transport, cytoplasm-cell envelope
   H+ [cytoplasm] ⇌ H+ [cell envelope]
   MetaNetX MNXR100765

6. phosphate transport, cytoplasm-cell envelope
   phosphate [cytoplasm] ⇌ phosphate [cell envelope]
   Genes: PHO87 [YCR037C] or PHO90 [YJL198W] or PHO84 [YML123C]
   MetaNetX MNXR102871

7. palmitate transport, cell envelope-cytoplasm
   palmitate [cell envelope] ⇌ palmitate [cytoplasm]
   MetaNetX MNXR99101

8. palmitoleate transport, cell envelope-cytoplasm
   palmitoleate [cell envelope] ⇌ palmitoleate [cytoplasm]

9. stearate transport, cell envelope-cytoplasm
   stearate [cell envelope] ⇌ stearate [cytoplasm]
   MetaNetX MNXR99109

10. oleate transport, cell envelope-cytoplasm
   oleate [cell envelope] ⇌ oleate [cytoplasm]
   MetaNetX MNXR99110

11. icosanoyl-CoA transport, cell envelope-cytoplasm
   icosanoyl-CoA [cell envelope] ⇌ icosanoyl-CoA [cytoplasm]

12. docosanoyl-CoA transport, cell envelope-cytoplasm
   docosanoyl-CoA [cell envelope] ⇌ docosanoyl-CoA [cytoplasm]

13. tetracosanoyl-CoA transport, cell envelope-cytoplasm
   tetracosanoyl-CoA [cell envelope] ⇌ tetracosanoyl-CoA [cytoplasm]
   MetaNetX MNXR137463

14. hexacosanoyl-CoA transport, cell envelope-cytoplasm
   hexacosanoyl-CoA [cell envelope] ⇌ hexacosanoyl-CoA [cytoplasm]
   MetaNetX MNXR124347

15. 1-phosphatidyl-1D-myo-inositol 4,5-bisphosphate (1-16:0, 2-16:1) transport, cell envelope-cytoplasm
   1-phosphatidyl-1D-myo-inositol 4,5-bisphosphate (1-16:0, 2-16:1) [cell envelope] ⇌ 1-phosphatidyl-1D-myo-inositol 4,5-bisphosphate (1-16:0, 2-16:1) [cytoplasm]

16. 1-phosphatidyl-1D-myo-inositol 4,5-bisphosphate (1-16:1, 2-16:1) transport, cell envelope-cytoplasm
   1-phosphatidyl-1D-myo-inositol 4,5-bisphosphate (1-16:1, 2-16:1) [cell envelope] ⇌ 1-phosphatidyl-1D-myo-inositol 4,5-bisphosphate (1-16:1, 2-16:1) [cytoplasm]

17. 1-phosphatidyl-1D-myo-inositol 4,5-bisphosphate (1-18:0, 2-16:1) transport, cell envelope-cytoplasm
   1-phosphatidyl-1D-myo-inositol 4,5-bisphosphate (1-18:0, 2-16:1) [cell envelope] ⇌ 1-phosphatidyl-1D-myo-inositol 4,5-bisphosphate (1-18:0, 2-16:1) [cytoplasm]

18. 1-phosphatidyl-1D-myo-inositol 4,5-bisphosphate (1-18:1, 2-16:1) transport, cell envelope-cytoplasm
   1-phosphatidyl-1D-myo-inositol 4,5-bisphosphate (1-18:1, 2-16:1) [cell envelope] ⇌ 1-phosphatidyl-1D-myo-inositol 4,5-bisphosphate (1-18:1, 2-16:1) [cytoplasm]

19. 1-phosphatidyl-1D-myo-inositol 4,5-bisphosphate (1-16:0, 2-18:1) transport, cell envelope-cytoplasm
   1-phosphatidyl-1D-myo-inositol 4,5-bisphosphate (1-16:0, 2-18:1) [cell envelope] ⇌ 1-phosphatidyl-1D-myo-inositol 4,5-bisphosphate (1-16:0, 2-18:1) [cytoplasm]

20. 1-phosphatidyl-1D-myo-inositol 4,5-bisphosphate (1-16:1, 2-18:1) transport, cell envelope-cytoplasm
   1-phosphatidyl-1D-myo-inositol 4,5-bisphosphate (1-16:1, 2-18:1) [cell envelope] ⇌ 1-phosphatidyl-1D-myo-inositol 4,5-bisphosphate (1-16:1, 2-18:1) [cytoplasm]

21. 1-phosphatidyl-1D-myo-inositol 4,5-bisphosphate (1-18:0, 2-18:1) transport, cell envelope-cytoplasm
   1-phosphatidyl-1D-myo-inositol 4,5-bisphosphate (1-18:0, 2-18:1) [cell envelope] ⇌ 1-phosphatidyl-1D-myo-inositol 4,5-bisphosphate (1-18:0, 2-18:1) [cytoplasm]

22. 1-phosphatidyl-1D-myo-inositol 4,5-bisphosphate (1-18:1, 2-18:1) transport, cell envelope-cytoplasm
   1-phosphatidyl-1D-myo-inositol 4,5-bisphosphate (1-18:1, 2-18:1) [cell envelope] ⇌ 1-phosphatidyl-1D-myo-inositol 4,5-bisphosphate (1-18:1, 2-18:1) [cytoplasm]

23. 1-phosphatidyl-1D-myo-inositol 4-phosphate (1-16:0, 2-16:1) transport, cell envelope-cytoplasm
   1-phosphatidyl-1D-myo-inositol 4-phosphate (1-16:0, 2-16:1) [cell envelope] ⇌ 1-phosphatidyl-1D-myo-inositol 4-phosphate (1-16:0, 2-16:1) [cytoplasm]

24. 1-phosphatidyl-1D-myo-inositol 4-phosphate (1-16:1, 2-16:1) transport, cell envelope-cytoplasm
   1-phosphatidyl-1D-myo-inositol 4-phosphate (1-16:1, 2-16:1) [cell envelope] ⇌ 1-phosphatidyl-1D-myo-inositol 4-phosphate (1-16:1, 2-16:1) [cytoplasm]

25. 1-phosphatidyl-1D-myo-inositol 4-phosphate (1-18:0, 2-16:1) transport, cell envelope-cytoplasm
   1-phosphatidyl-1D-myo-inositol 4-phosphate (1-18:0, 2-16:1) [cell envelope] ⇌ 1-phosphatidyl-1D-myo-inositol 4-phosphate (1-18:0, 2-16:1) [cytoplasm]

26. 1-phosphatidyl-1D-myo-inositol 4-phosphate (1-18:1, 2-16:1) transport, cell envelope-cytoplasm
   1-phosphatidyl-1D-myo-inositol 4-phosphate (1-18:1, 2-16:1) [cell envelope] ⇌ 1-phosphatidyl-1D-myo-inositol 4-phosphate (1-18:1, 2-16:1) [cytoplasm]

27. 1-phosphatidyl-1D-myo-inositol 4-phosphate (1-16:0, 2-18:1) transport, cell envelope-cytoplasm
   1-phosphatidyl-1D-myo-inositol 4-phosphate (1-16:0, 2-18:1) [cell envelope] ⇌ 1-phosphatidyl-1D-myo-inositol 4-phosphate (1-16:0, 2-18:1) [cytoplasm]

28. 1-phosphatidyl-1D-myo-inositol 4-phosphate (1-16:1, 2-18:1) transport, cell envelope-cytoplasm
   1-phosphatidyl-1D-myo-inositol 4-phosphate (1-16:1, 2-18:1) [cell envelope] ⇌ 1-phosphatidyl-1D-myo-inositol 4-phosphate (1-16:1, 2-18:1) [cytoplasm]

29. 1-phosphatidyl-1D-myo-inositol 4-phosphate (1-18:0, 2-18:1) transport, cell envelope-cytoplasm
   1-phosphatidyl-1D-myo-inositol 4-phosphate (1-18:0, 2-18:1) [cell envelope] ⇌ 1-phosphatidyl-1D-myo-inositol 4-phosphate (1-18:0, 2-18:1) [cytoplasm]

30. 1-phosphatidyl-1D-myo-inositol 4-phosphate (1-18:1, 2-18:1) transport, cell envelope-cytoplasm
   1-phosphatidyl-1D-myo-inositol 4-phosphate (1-18:1, 2-18:1) [cell envelope] ⇌ 1-phosphatidyl-1D-myo-inositol 4-phosphate (1-18:1, 2-18:1) [cytoplasm]